One subsystem of Brevibacterium casei S18 (Tharos-ux/miscoto_tp), a genome-scale metabolic model of Brevibacterium casei S18: 26 reactions and 31 genes.

1. trans-4-Hydroxy-L-proline 2-epimerase, EC 5.1.1.8
   trans-4-hydroxy-L-proline ⇌ cis-4-Hydroxy-D-proline  (cytosol)
   Genes: g.25726.CDS.1196

2. cis-4-Hydroxy-D-proline:oxygen oxidoreductase (deaminating), EC 1.4.3.3
   O2 + cis-4-Hydroxy-D-proline → H+ + 1-Pyrroline-4-hydroxy-2-carboxylate + Hydrogen peroxide  (cytosol)
   Genes: g.25726.CDS.1808

3. 1-Pyrroline-4-hydroxy-2-carboxylate aminohydrolase (decyclizing), EC 3.5.4.22
   H2O + H+ + 1-Pyrroline-4-hydroxy-2-carboxylate ⇌ Ammonium + 2,5-Dioxopentanoate  (cytosol)
   Genes: g.25726.CDS.1147 or g.25726.CDS.2055

4. N-acetylornithine carbamoyltransferase, EC 2.1.3.9
   Carbamoyl phosphate + N(2)-acetyl-L-ornithine → phosphate + N-Acetyl-L-citrulline  (cytosol)
   Genes: 1229781.4.peg.3199

5. acetylornithine transaminase, EC 2.6.1.11
   2-Oxoglutarate + N(2)-acetyl-L-ornithine ⇌ L-glutamate(1-) + 2-acetamido-5-oxopentanoate  (cytosol)
   Genes: 1229781.4.peg.3200

6. glutamate 5-kinase, EC 2.7.2.11
   L-glutamate(1-) + ATP → ADP + L-Glutamate 5-phosphate  (cytosol)
   Genes: 1229781.4.peg.480

7. Glutamate-5-semialdehyde dehydrogenase, reversible, EC 1.2.1.41
   H+ + NADPH + L-Glutamate 5-phosphate ⇌ NADP+ + phosphate + L-Glutamate 5-semialdehyde  (cytosol)
   Genes: 1229781.4.peg.481

8. ornithine transacetylase, EC 2.3.1.35
   L-glutamate(1-) + N(2)-acetyl-L-ornithine ⇌ N-acetyl-L-glutamate(2-) + Ornithine  (cytosol)
   Genes: 1229781.4.peg.3202

9. acetylglutamate kinase, EC 2.7.2.8
   ATP + N-acetyl-L-glutamate(2-) → ADP + N-acetyl-L-gamma-glutamyl phosphate(3-)  (cytosol)
   Genes: 1229781.4.peg.3201

10. putative succinylornthine synthesis (hypothetical reaction)
   Ornithine + Succinate → H2O + N2-Succinyl-L-ornithine  (cytosol)

11. N-succinyl-L-ornithine transcarbamylase, EC 2.1.3.11
   Carbamoyl phosphate + N2-Succinyl-L-ornithine → phosphate + N-succinyl-L-citrulline  (cytosol)

12. N-succinyl-L-citrulline desuccinylase (spontaneous)
   H2O + N-succinyl-L-citrulline → H+ + L-citrulline + Succinate  (cytosol)

13. ornithine cyclodeaminase, EC 4.3.1.12
   Ornithine → Ammonium + L-proline  (cytosol)
   Genes: 1229781.4.peg.1139

14. L-ProlineNADP+ 5-oxidoreductase, EC 1.5.1.2
   NADP+ + L-proline ⇌ 2 H+ + NADPH + 1-Pyrroline-5-carboxylate  (cytosol)
   Genes: 1229781.4.peg.2942

15. L-ProlineNAD+ 5-oxidoreductase, EC 1.5.1.2
   NAD+ + L-proline → 2 H+ + NADH + 1-Pyrroline-5-carboxylate  (cytosol)
   Genes: g.25726.CDS.2207

16. Proline dehydrogenase, EC 1.5.99.8
   FAD + L-proline → H+ + FADH2 + 1-Pyrroline-5-carboxylate  (cytosol)
   Genes: g.25726.CDS.1001

17. proline racemase, EC 5.1.1.4
   L-proline ⇌ D-proline  (cytosol)
   Genes: g.25726.CDS.1047 or g.25726.CDS.1196

18. allophanate hydrolase, EC 3.5.1.54
   H2O + 3 H+ + Allophanate → 2 Ammonium + 2 CO2  (cytosol)
   Genes: g.25726.CDS.2738 and g.25726.CDS.2738

19. arginine decarboxylase, EC 4.1.1.19
   H+ + L-argininium(1+) → CO2 + agmatinium(2+)  (cytosol)
   Genes: g.25726.CDS.1423

20. Agmantine deiminase, EC 3.5.3.12
   H2O + agmatinium(2+) → Ammonium + N-Carbamoylputrescine  (cytosol)
   Genes: g.25726.CDS.2063

21. agmatinase, EC 3.5.3.11
   H2O + agmatinium(2+) → Putrescine + Urea  (cytosol)
   Genes: g.25726.CDS.2534

22. urease, EC 3.5.1.5
   H2O + 2 H+ + Urea → 2 Ammonium + CO2  (cytosol)
   Genes: (g.25726.CDS.3159 and g.25726.CDS.3250 and g.25726.CDS.3057) or (unknown gene and g.25726.CDS.3213 and g.25726.CDS.3034 and g.25726.CDS.3136)

23. L-erythro-4-Hydroxyglutamate:2-oxoglutarate aminotransferase, EC 2.6.1.1
   2-Oxoglutarate + erythro-4-hydroxy-L-glutamate(1-) → L-glutamate(1-) + 4-hydroxy-2-oxoglutarate(2-)  (cytosol)
   Genes: g.25726.CDS.1505 or g.25726.CDS.391 or g.25726.CDS.1658 or g.25726.CDS.2312 or g.25726.CDS.1872

24. gamma-glutamyl-gamma aminobutyric acid dehydrogenase, EC 1.2.1.-
   H2O + NADP+ + gamma-glutamyl-gamma-butyraldehyde ⇌ 2 H+ + NADPH + gamma-glutamyl-gamma aminobutyric acid  (cytosol)
   Genes: g.25726.CDS.3090

25. Gamma-glutamyl-gamma aminobutyric acid dehydrogenase, NAD, EC 1.2.1.-
   H2O + NAD+ + gamma-glutamyl-gamma-butyraldehyde ⇌ 2 H+ + NADH + gamma-glutamyl-gamma aminobutyric acid  (cytosol)
   Genes: g.25726.CDS.3090

26. Proline dehydrogenase (trans-4-Hydroxy-L-proline), EC 1.5.99.8
   FAD + trans-4-hydroxy-L-proline ⇌ H+ + FADH2 + L-1-Pyrroline-3-hydroxy-5-carboxylate  (cytosol)
   Genes: g.25726.CDS.1001

Subsystem: Arginine and Proline Metabolism